One subsystem of AGORA2 Enterococcus faecalis SS 6, a genome-scale metabolic model of Enterococcus faecalis SS 6, version 2.01: 11 reactions and 13 genes.

- N6-(1,2-Dicarboxyethyl)-AMP <-> AMP + Fumarate in the cytosol. adenylsuccinate lyase (EC 4.3.2.2), encoded by UCG_RS14050.
- (S)-2-[5-Amino-1-(5-phospho-D-ribosyl)imidazole-4-carboxamido]succinate <-> 5-Amino-1-(5-Phospho-D-ribosyl)imidazole-4-carboxamide + Fumarate in the cytosol. adenylosuccinate lyase (EC 4.3.2.2), encoded by UCG_RS14050.
- 10-Formyltetrahydrofolate + 5-Amino-1-(5-Phospho-D-ribosyl)imidazole-4-carboxamide <-> 5-Formamido-1-(5-phospho-D-ribosyl)imidazole-4-carboxamide + 5,6,7,8-Tetrahydrofolate in the cytosol. Phosphoribosylaminoimidazolecarboxamide Formyltransferase (EC 2.1.2.3), encoded by 1158621.3.1719_12.peg.
- H2O + IMP <-> 5-Formamido-1-(5-phospho-D-ribosyl)imidazole-4-carboxamide in the cytosol. IMP Cyclohydrolase (EC 2.1.2.3, 3.5.4.10), encoded by 1158621.3.1719_12.peg.
- L-glutamine + H2O + 5-Phospho-alpha-D-ribose 1-diphosphate -> L-glutamate + Diphosphate + 5-Phospho-beta-D-ribosylamine in the cytosol. Glutamine Phosphoribosyldiphosphate Amidotransferase (EC 2.4.2.14), encoded by 1158621.3.1722.peg.
- ATP + Glycine + 5-Phospho-beta-D-ribosylamine -> ADP + N1-(5-Phospho-D-ribosyl)glycinamide + H+ + phosphate in the cytosol. phosphoribosylglycinamide synthetase (EC 6.3.4.13), encoded by 1158621.3.1718.peg.
- 10-Formyltetrahydrofolate + N1-(5-Phospho-D-ribosyl)glycinamide -> N2-Formyl-N1-(5-phospho-D-ribosyl)glycinamide + H+ + 5,6,7,8-Tetrahydrofolate in the cytosol. phosphoribosylglycinamide formyltransferase, irreversible (EC 2.1.2.2), encoded by 1158621.3.1720_3.peg.
- ATP + N2-Formyl-N1-(5-phospho-D-ribosyl)glycinamide + L-glutamine + H2O -> ADP + 2-(Formamido)-N1-(5-phospho-D-ribosyl)acetamidine + L-glutamate + H+ + phosphate in the cytosol. Phosphoribosylformylglycinamidine Synthase (EC 6.3.5.3), encoded by 1158621.3.1723_5.peg or 1158621.3.1724_6.peg or 1158621.3.1725_7.peg.
- ATP + 2-(Formamido)-N1-(5-phospho-D-ribosyl)acetamidine -> ADP + 5-amino-1-(5-phospho-D-ribosyl)imidazole + 2 H+ + phosphate in the cytosol. phosphoribosylaminoimidazole synthase (EC 6.3.3.1), encoded by 1158621.3.1721_8.peg.
- 5-amino-1-(5-phospho-D-ribosyl)imidazole + ATP + Bicarbonate -> 5-amino-1-(5-phospho-D-ribosyl)imidazole-4-carboxylate + ADP + H+ + phosphate in the cytosol. Phosphoribosylaminoimidazole carboxylase (EC 4.1.1.21), encoded by 1158621.3.1727_9.peg or 1158621.3.1728_22.peg or 1158621.3.2080_15.peg.
- 5-amino-1-(5-phospho-D-ribosyl)imidazole-4-carboxylate + L-aspartate + ATP -> (S)-2-[5-Amino-1-(5-phospho-D-ribosyl)imidazole-4-carboxamido]succinate + ADP + H+ + phosphate in the cytosol. phosphoribosylaminoimidazolesuccinocarboxamide synthase (EC 6.3.2.6), encoded by 1158621.3.1726_10.peg.

Subsystem: Purine synthesis